470565.129 (emmamglass/ProbioticsAndWomensHealth): Exchange and demand reactions
Organism: Prevotella histicola
52 reactions.

Boundary reactions, extracellular, both ways: K+; Quinolinate; D-Ribose; Pyridoxol; Citrulline; L-Proline; L-Methionine; Tetrathionate; L-Valine; Oxaloacetate; Fe2+; L-Histidine; Folate; Co2+; Guanosine; Na+; BIOT; Deoxyadenosine; Cl-; Phosphate; L-Tyrosine; D-Fructose; Riboflavin; L-Tryptophan; L-Alanine; Deoxycytidine; PAN; L-Threonine; Ca2+; Mn2+; L-Leucine; L-Phenylalanine; Thiamin; Mg; H2O; H+; D-mannose-6-phosphate; Citrate; Sulfite; methymenaquinol 7; L-Arginine; L-Asparagine; L-Aspartate; L-Cysteine; L-Glutamine; L-Glutamate; Glycine; L-Isoleucine; L-Lysine; L-Serine; D-Glucose.
Boundary reactions, cytosol, leaves the system: Biomass.